# D-Amino acid metabolism - Mannheimia haemolytica D171
KEGG pathway mham00470
Organism: Mannheimia haemolytica D171 (Prokaryotes > Bacteria > other Gammaproteobacteria > Mannheimia)
Genes are placed on KEGG's reference pathway by orthology. The organism may not use every step.
Class: Metabolism > Metabolism of other amino acids

Reactions
- L-Arginine <=> D-Arginine (R00567, EC 5.1.1.10). Catalysed by amino-acid racemase: J450_05215.
- L-Alanine <=> D-Alanine (R00401, EC 5.1.1.1). Catalysed by alanine racemase: alr (J450_03200).
- D-Alanine => D-Alanyl-D-alanine. ATP + 2 D-Alanine <=> ADP + Orthophosphate + D-Alanyl-D-alanine (R01150, EC 6.3.2.4). Catalysed by D-alanine-D-alanine ligase: ddl (J450_04890).
- L-Aspartate <=> D-Aspartate (R00491, EC 5.1.1.13). Catalysed by aspartate racemase: J450_08085.
- L-Glutamine <=> D-Glutamine (R00579, EC 5.1.1.10). Catalysed by amino-acid racemase: J450_05215.
- D-Glutamate => UDP-N-acetylmuramoyl-L-alanyl-D-glutamate. ATP + UDP-N-acetylmuramoyl-L-alanine + D-Glutamate <=> ADP + Orthophosphate + UDP-N-acetylmuramoyl-L-alanyl-D-glutamate (R02783, EC 6.3.2.9). Catalysed by UDP-N-acetylmuramoylalanine--D-glutamate ligase: murD (J450_04870).
- L-Glutamate <=> D-Glutamate (R00260, EC 5.1.1.3). Catalysed by glutamate racemase: J450_06900.
- L-Serine <=> D-Serine (R00589, EC 5.1.1.10). Catalysed by amino-acid racemase: J450_05215.
- L-Ornithine <=> D-Ornithine (R00672, EC 5.1.1.10). Catalysed by amino-acid racemase: J450_05215.
- L-Cysteine <=> D-Cysteine (R00903, EC 5.1.1.10). Catalysed by amino-acid racemase: J450_05215.
- LL-2,6-Diaminoheptanedioate <=> meso-2,6-Diaminoheptanedioate (R02735, EC 5.1.1.7). Catalysed by diaminopimelate epimerase: dapF (J450_07580).
- meso-2,6-Diaminoheptanedioate => L-Lysine. meso-2,6-Diaminoheptanedioate <=> L-Lysine + CO2 (R00451, EC 4.1.1.20). Catalysed by diaminopimelate decarboxylase: J450_06415.
- L-Lysine <=> D-Lysine (R00460, EC 5.1.1.10). Catalysed by amino-acid racemase: J450_05215.
